modelKMX_Glucoseoxidase (edkerk/pcSecYeastSpecies): Reactions with no subsystem (part 9 of 106)
Organism: an organism or community that the file does not name
17130 reactions and 738 genes.

1746. 2'-Deoxyguanosine 5'-triphosphate diphosphohydrolase
   H2O + dGTP -> 2 H+ + diphosphate + dGMP  (cytoplasm)
   Genes: KLMA_30281

1747. 2'-Deoxyguanosine 5'-monophosphate phosphohydrolase
   H2O + dGMP -> phosphate + 2'-deoxyguanosine  (cytoplasm)
   Genes: KLMA_30643

1748. Deoxyguanosine:orthophosphate ribosyltransferase
   phosphate + 2'-deoxyguanosine -> guanine + 2-deoxy-D-ribose 1-phosphate  (cytoplasm)
   Genes: KLMA_70249

1749. 2'-Deoxyguanosine 5'-monophosphate phosphohydrolase
   H2O + dGMP -> phosphate + 2'-deoxyguanosine  (cytoplasm)
   Genes: KLMA_30679

1750. 2'-Deoxyguanosine 5'-triphosphate diphosphohydrolase
   H2O + dGTP -> 2 H+ + diphosphate + dGMP  (cytoplasm)
   Genes: KLMA_30042

1751. 2'-Deoxyguanosine 5'-triphosphate diphosphohydrolase
   H2O + dGTP -> 2 H+ + diphosphate + dGMP  (cytoplasm)
   Genes: KLMA_50381

1752. dGTP:uridine 5'-phosphotransferase
   dGTP + uridine -> 2 H+ + dGDP + UMP  (cytoplasm)
   Genes: KLMA_50229

1753. dGTP:pyruvate 2-O-phosphotransferase
   2 H+ + phosphoenolpyruvate + dGDP -> pyruvate + dGTP  (cytoplasm)
   Genes: KLMA_60219

1754. dGTP:uridine 5'-phosphotransferase
   dGTP + uridine -> 2 H+ + dGDP + UMP  (cytoplasm)
   Genes: KLMA_60464

1755. dGTP:cytidine 5'-phosphotransferase
   dGTP + cytidine -> 2 H+ + CMP + dGDP  (cytoplasm)
   Genes: KLMA_50229

1756. dGTP:cytidine 5'-phosphotransferase
   dGTP + cytidine -> 2 H+ + CMP + dGDP  (cytoplasm)
   Genes: KLMA_60464

1757. D-alanine:oxygen oxidoreductase (deaminating)
   pyruvate + hydrogen peroxide + ammonium -> H2O + oxygen + D-alanine  (cytoplasm)
   Genes: KLMA_10437

1758. D-alanine:oxygen oxidoreductase (deaminating)
   H2O + oxygen + D-alanine -> pyruvate + hydrogen peroxide + ammonium  (cytoplasm)
   Genes: KLMA_10437

1759. D-alanine:oxygen oxidoreductase (deaminating)
   pyruvate + hydrogen peroxide + ammonium -> H2O + oxygen + D-alanine  (cytoplasm)
   Genes: KLMA_20774

1760. D-alanine:oxygen oxidoreductase (deaminating)
   H2O + oxygen + D-alanine -> pyruvate + hydrogen peroxide + ammonium  (cytoplasm)
   Genes: KLMA_20774

1761. D-alanine:oxygen oxidoreductase (deaminating)
   pyruvate + hydrogen peroxide + ammonium -> H2O + oxygen + D-alanine  (cytoplasm)
   Genes: KLMA_30640

1762. D-alanine:oxygen oxidoreductase (deaminating)
   H2O + oxygen + D-alanine -> pyruvate + hydrogen peroxide + ammonium  (cytoplasm)
   Genes: KLMA_30640

1763. pyruvate carboxy-lyase (acetaldehyde-forming)
   H+ + pyruvate -> CO2 + acetaldehyde  (cytoplasm)
   Genes: KLMA_60075

1764. Ethanol:NADP+ oxidoreductase
   H+ + acetaldehyde + NADPH -> NADP(+) + ethanol  (cytoplasm)
   Genes: KLMA_80339

1765. Ethanol:NADP+ oxidoreductase
   H+ + acetaldehyde + NADPH -> NADP(+) + ethanol  (cytoplasm)
   Genes: KLMA_60425

1766. ethanol:NAD+ oxidoreductase
   H+ + acetaldehyde + NADH -> NAD + ethanol  (cytoplasm)
   Genes: KLMA_40102

1767. ethanol:NAD+ oxidoreductase
   H+ + acetaldehyde + NADH -> NAD + ethanol  (cytoplasm)
   Genes: KLMA_40220

1768. ethanol:NAD+ oxidoreductase
   H+ + acetaldehyde + NADH -> NAD + ethanol  (cytoplasm)
   Genes: KLMA_80306

1769. ethanol:NAD+ oxidoreductase
   H+ + acetaldehyde + NADH -> NAD + ethanol  (cytoplasm)
   Genes: KLMA_20158

1770. ethanol:NAD+ oxidoreductase
   H+ + acetaldehyde + NADH -> NAD + ethanol  (cytoplasm)
   Genes: KLMA_20005

1771. ethanol:NAD+ oxidoreductase
   H+ + acetaldehyde + NADH -> NAD + ethanol  (cytoplasm)
   Genes: KLMA_50315

1772. ethanol:NAD+ oxidoreductase
   H+ + acetaldehyde + NADH -> NAD + ethanol  (cytoplasm)
   Genes: KLMA_40624

1773. L-threonine acetaldehyde-lyase (glycine-forming)
   acetaldehyde + L-glycine -> L-threonine  (cytoplasm)
   Genes: KLMA_30275

1774. L-threonine ammonia-lyase (2-oxobutanoate-forming)
   L-threonine -> ammonium + 2-oxobutanoate  (cytoplasm)
   Genes: KLMA_50297

1775. L-Threonine:tRNA(Thr) ligase (AMP-forming)
   ATP + L-threonine + tRNA(Thr), cytoplasmic -> AMP + diphosphate + Thr-tRNA(Thr)  (cytoplasm)
   Genes: KLMA_10626

1776. r_KLMA_10036_peptide_translation
   731 ATP + 1462 H2O + 731 GTP + 18 Val-tRNA(Val) + 27 Ile-tRNA(Ile) + 34 Leu-tRNA(Leu) + 3 Trp-tRNA(Trp) + 12 Met-tRNA(Met) + 3 Cys-tRNA(Cys) + 13 His-tRNA(His) + 18 Tyr-tRNA(Tyr) + 19 Ala-tRNA(Ala) + 20 Asn-tRNA(Asn) + 14 Gln-tRNA(Gln) + 31 Gly-tRNA(Gly) + 19 Lys-tRNA(Lys) + 18 Phe-tRNA(Phe) + 9 Pro-tRNA(Pro) + 36 Ser-tRNA(Ser) + 24 Thr-tRNA(Thr) + 21 Asp-tRNA(Asp) + 9 s_0428 + 17 s_0748 -> 1462 H+ + 731 ADP + 1462 phosphate + 731 GDP + 18 tRNA(Val), cytoplasmic + 27 tRNA(Ile), cytoplasmic + 34 tRNA(Leu), cytoplasmic + 3 tRNA(Trp), cytoplasmic + 12 tRNA(Met), cytoplasmic + 3 tRNA(Cys), cytoplasmic + 13 tRNA(His), cytoplasmic + 18 tRNA(Tyr), cytoplasmic + 19 tRNA(Ala), cytoplasmic + 20 tRNA(Asn), cytoplasmic + 14 tRNA(Gln), cytoplasmic + 31 tRNA(Gly), cytoplasmic + 19 tRNA(Lys), cytoplasmic + 18 tRNA(Phe), cytoplasmic + 9 tRNA(Pro), cytoplasmic + 36 tRNA(Ser), cytoplasmic + 24 tRNA(Thr), cytoplasmic + 21 tRNA(Asp), cytoplasmic + KLMA 10036 peptide + 9 s_1583 + 17 s_1591  (cytoplasm)

1777. KLMA_10036 folding into c
   KLMA 10036 peptide -> KLMA 10036 folding  (cytoplasm)

1778. r_0974_complex_formation
   KLMA 10036 folding -> r 0974 complex  (cytoplasm)

1779. KLMA_10036 Misfolding
   KLMA 10036 folding -> KLMA 10036 misfolding  (cytoplasm)

1780. KLMA_10036 Misfolding
   KLMA 10036 misfolding -> KLMA 10036 subunit  (cytoplasm)

1781. r_KLMA_10036_subunit_degradation
   473 ATP + 473 H2O + KLMA 10036 subunit -> 473 H+ + 473 ADP + 473 phosphate + 31 L-glycine + 36 L-serine + 17 L-glutamate + 14 L-glutamine + 21 L-aspartate + 19 L-alanine + 20 L-asparagine + 9 L-arginine + 24 L-threonine + 3 L-cysteine + 3 L-tryptophan + 12 L-methionine + 34 L-leucine + 18 L-valine + 27 L-isoleucine + 19 L-lysine + 9 L-proline + 13 L-histidine + 18 L-phenylalanine + 18 L-tyrosine  (cytoplasm)

1782. L-arogenate:2-oxoglutarate aminotransferase
   H+ + L-aspartate + prephenate -> oxaloacetate + L-arogenate  (cytoplasm)
   Genes: KLMA_20153

1783. propanoyl-CoA:oxaloacetate C-propanoyltransferase (thioester-hydrolysing, 1-carboxyethyl-forming);
   oxaloacetate + H2O + propionyl-CoA -> H+ + CoA + 2-methylcitrate  (cytoplasm)
   Genes: KLMA_20105

1784. propanoyl-CoA:oxaloacetate C-propanoyltransferase (thioester-hydrolysing, 1-carboxyethyl-forming);
   H+ + CoA + 2-methylcitrate -> oxaloacetate + H2O + propionyl-CoA  (cytoplasm)
   Genes: KLMA_20105

1785. propanoyl-CoA:oxaloacetate C-propanoyltransferase (thioester-hydrolysing, 1-carboxyethyl-forming);
   oxaloacetate + H2O + propionyl-CoA -> H+ + CoA + 2-methylcitrate  (cytoplasm)
   Genes: KLMA_70444

1786. propanoyl-CoA:oxaloacetate C-propanoyltransferase (thioester-hydrolysing, 1-carboxyethyl-forming);
   H+ + CoA + 2-methylcitrate -> oxaloacetate + H2O + propionyl-CoA  (cytoplasm)
   Genes: KLMA_70444

1787. L-arogenate:2-oxoglutarate aminotransferase
   oxaloacetate + L-arogenate -> H+ + L-aspartate + prephenate  (cytoplasm)
   Genes: KLMA_20153

1788. L-arogenate:2-oxoglutarate aminotransferase
   H+ + L-aspartate + prephenate -> oxaloacetate + L-arogenate  (cytoplasm)
   Genes: KLMA_40083

1789. L-arogenate:2-oxoglutarate aminotransferase
   oxaloacetate + L-arogenate -> H+ + L-aspartate + prephenate  (cytoplasm)
   Genes: KLMA_40083

1790. L-aspartate 1-carboxy-lyase (beta-alanine-forming)
   H+ + L-aspartate -> CO2 + beta-alanine  (cytoplasm)
   Genes: KLMA_30556

1791. beta-Alanyl-N(pai)-methyl-L-histidine  hydrolase
   beta-alanine + N(pros)-methyl-L-histidine -> H2O + beta-alanyl-N(pi)-methyl-L-histidine  (cytoplasm)
   Genes: KLMA_30695

1792. beta-Alanyl-N(pai)-methyl-L-histidine  hydrolase
   H2O + beta-alanyl-N(pi)-methyl-L-histidine -> beta-alanine + N(pros)-methyl-L-histidine  (cytoplasm)
   Genes: KLMA_30695

1793. beta-Alanyl-N(pai)-methyl-L-histidine  hydrolase
   beta-alanine + N(pros)-methyl-L-histidine -> H2O + beta-alanyl-N(pi)-methyl-L-histidine  (cytoplasm)
   Genes: KLMA_50084

1794. beta-Alanyl-N(pai)-methyl-L-histidine  hydrolase
   H2O + beta-alanyl-N(pi)-methyl-L-histidine -> beta-alanine + N(pros)-methyl-L-histidine  (cytoplasm)
   Genes: KLMA_50084

1795. prephenate hydro-lyase (decarboxylating; phenylpyruvate-forming)
   H+ + prephenate -> CO2 + H2O + keto-phenylpyruvate  (cytoplasm)
   Genes: KLMA_70162

1796. L-arogenate hydro-lyase (decarboxylating; L-phenylalanine-forming)
   L-arogenate -> CO2 + H2O + L-phenylalanine  (cytoplasm)
   Genes: KLMA_70162

1797. L-Phenylalanine:tRNA(Ala) ligase (AMP-forming)
   ATP + L-phenylalanine + tRNA(Phe), cytoplasmic -> AMP + diphosphate + Phe-tRNA(Phe)  (cytoplasm)
   Genes: KLMA_20493

1798. r_KLMA_10051_peptide_translation
   965 ATP + 1930 H2O + 965 GTP + 28 Val-tRNA(Val) + 34 Ile-tRNA(Ile) + 47 Leu-tRNA(Leu) + 4 Trp-tRNA(Trp) + 11 Met-tRNA(Met) + 9 Cys-tRNA(Cys) + 14 His-tRNA(His) + 15 Tyr-tRNA(Tyr) + 29 Ala-tRNA(Ala) + 18 Asn-tRNA(Asn) + 18 Gln-tRNA(Gln) + 32 Gly-tRNA(Gly) + 38 Lys-tRNA(Lys) + 19 Phe-tRNA(Phe) + 17 Pro-tRNA(Pro) + 32 Ser-tRNA(Ser) + 35 Thr-tRNA(Thr) + 34 Asp-tRNA(Asp) + 16 s_0428 + 32 s_0748 -> 1930 H+ + 965 ADP + 1930 phosphate + 965 GDP + 28 tRNA(Val), cytoplasmic + 34 tRNA(Ile), cytoplasmic + 47 tRNA(Leu), cytoplasmic + 4 tRNA(Trp), cytoplasmic + 11 tRNA(Met), cytoplasmic + 9 tRNA(Cys), cytoplasmic + 14 tRNA(His), cytoplasmic + 15 tRNA(Tyr), cytoplasmic + 29 tRNA(Ala), cytoplasmic + 18 tRNA(Asn), cytoplasmic + 18 tRNA(Gln), cytoplasmic + 32 tRNA(Gly), cytoplasmic + 38 tRNA(Lys), cytoplasmic + 19 tRNA(Phe), cytoplasmic + 17 tRNA(Pro), cytoplasmic + 32 tRNA(Ser), cytoplasmic + 35 tRNA(Thr), cytoplasmic + 34 tRNA(Asp), cytoplasmic + KLMA 10051 peptide + 16 s_1583 + 32 s_1591  (cytoplasm)

1799. KLMA_10051 folding into c
   KLMA 10051 peptide -> KLMA 10051 folding  (cytoplasm)

1800. r_0025_complex_formation
   KLMA 10051 folding -> r 0025 complex  (cytoplasm)

1801. r_1070_complex_formation
   KLMA 10051 folding -> r 1070 complex  (cytoplasm)

1802. KLMA_10051 Misfolding
   KLMA 10051 folding -> KLMA 10051 misfolding  (cytoplasm)

1803. KLMA_10051 Misfolding
   KLMA 10051 misfolding -> KLMA 10051 subunit  (cytoplasm)

1804. r_KLMA_10051_subunit_degradation
   625 ATP + 625 H2O + KLMA 10051 subunit -> 625 H+ + 625 ADP + 625 phosphate + 32 L-glycine + 32 L-serine + 32 L-glutamate + 18 L-glutamine + 34 L-aspartate + 29 L-alanine + 18 L-asparagine + 16 L-arginine + 35 L-threonine + 9 L-cysteine + 4 L-tryptophan + 11 L-methionine + 47 L-leucine + 28 L-valine + 34 L-isoleucine + 38 L-lysine + 17 L-proline + 14 L-histidine + 19 L-phenylalanine + 15 L-tyrosine  (cytoplasm)

1805. hydrogen-carbonate:L-glutamine amido-ligase (ADP-forming, carbamate-phosphorylating)
   2 ATP + H2O + bicarbonate + L-glutamine -> 2 H+ + 2 ADP + phosphate + L-glutamate + carbamoyl phosphate  (cytoplasm)
   Genes: KLMA_60037

1806. 2 ATP[c]+bicarbonate[c]+ammonium[c]<=> 2 ADP[c]+carbamoyl phosphate[c]+phosphate[c]
   2 H+ + 2 ADP + phosphate + carbamoyl phosphate -> 2 ATP + bicarbonate + ammonium  (cytoplasm)
   Genes: KLMA_60286

1807. Acetyl-CoA:carbon-dioxide ligase (ADP-forming)
   ATP + acetyl-CoA + bicarbonate -> H+ + ADP + phosphate + malonyl-CoA  (cytoplasm)
   Genes: KLMA_60469

1808. 2 ATP[c]+bicarbonate[c]+ammonium[c]<=> 2 ADP[c]+carbamoyl phosphate[c]+phosphate[c]
   2 ATP + bicarbonate + ammonium -> 2 H+ + 2 ADP + phosphate + carbamoyl phosphate  (cytoplasm)
   Genes: KLMA_60286

1809. 2 ATP[c]+bicarbonate[c]+ammonium[c]<=> 2 ADP[c]+carbamoyl phosphate[c]+phosphate[c]
   2 H+ + 2 ADP + phosphate + carbamoyl phosphate -> 2 ATP + bicarbonate + ammonium  (cytoplasm)
   Genes: KLMA_80178

1810. 2 ATP[c]+bicarbonate[c]+ammonium[c]<=> 2 ADP[c]+carbamoyl phosphate[c]+phosphate[c]
   2 ATP + bicarbonate + ammonium -> 2 H+ + 2 ADP + phosphate + carbamoyl phosphate  (cytoplasm)
   Genes: KLMA_80178

1811. 2 ATP[c]+bicarbonate[c]+ammonium[c]<=> 2 ADP[c]+carbamoyl phosphate[c]+phosphate[c]
   2 H+ + 2 ADP + phosphate + carbamoyl phosphate -> 2 ATP + bicarbonate + ammonium  (cytoplasm)
   Genes: KLMA_60037

1812. 2 ATP[c]+bicarbonate[c]+ammonium[c]<=> 2 ADP[c]+carbamoyl phosphate[c]+phosphate[c]
   2 ATP + bicarbonate + ammonium -> 2 H+ + 2 ADP + phosphate + carbamoyl phosphate  (cytoplasm)
   Genes: KLMA_60037

1813. bicarbonate[c]+H+[c]<=>carbon dioxide[c]+H2O[c]
   H+ + bicarbonate -> CO2 + H2O  (cytoplasm)
   Genes: KLMA_80142

1814. threonylcarbamoyladenylate synthase
   ATP + bicarbonate + L-threonine -> diphosphate + H2O + TC-AMP  (cytoplasm)

1815. L-Glutamine amidohydrolase
   H2O + L-glutamine -> ammonium + L-glutamate  (cytoplasm)
   Genes: KLMA_70281

1816. L-Glutamine amidohydrolase
   H2O + L-glutamine -> ammonium + L-glutamate  (cytoplasm)
   Genes: KLMA_60286

1817. L-Glutamine amidohydrolase
   H2O + L-glutamine -> ammonium + L-glutamate  (cytoplasm)
   Genes: KLMA_80178

1818. L-Glutamine amidohydrolase
   H2O + L-glutamine -> ammonium + L-glutamate  (cytoplasm)
   Genes: KLMA_20665

1819. L-Glutamine amidohydrolase
   H2O + L-glutamine -> ammonium + L-glutamate  (cytoplasm)
   Genes: KLMA_60037

1820. Chorismate pyruvate-lyase (amino-accepting)
   L-glutamine + chorismate -> H+ + pyruvate + L-glutamate + anthranilate  (cytoplasm)
   Genes: KLMA_80344 and KLMA_30029

1821. chorismate:L-glutamine aminotransferase
   L-glutamine + chorismate -> H+ + L-glutamate + 4-amino-4-deoxychorismate  (cytoplasm)
   Genes: KLMA_70193

1822. 4-amino-4-deoxychorismate pyruvate-lyase
   4-amino-4-deoxychorismate -> pyruvate + 4-aminobenzoate  (cytoplasm)
   Genes: KLMA_10481

1823. 2-amino-4-hydroxy-6-hydroxymethyl-7,8-dihydropteridine:4-aminobenzoate 2-amino-4-hydroxydihydropteridine-6-methenyltransferase
   2-amino-6-(hydroxymethyl)-7,8-dihydropteridin-4-ol + 4-aminobenzoate -> H2O + 7,8-dihydropteroate  (cytoplasm)
   Genes: KLMA_10126

1824. 2-amino-4-hydroxy-6-hydroxymethyl-7,8-dihydropteridine-diphosphate:4-aminobenzoate 2-amino-4-hydroxydihydropteridine-6-methenyltransferase
   4-aminobenzoate + (2-amino-4-hydroxy-7,8-dihydropteridin-6-yl)methyl trihydrogen diphosphate -> diphosphate + 7,8-dihydropteroate  (cytoplasm)
   Genes: KLMA_10126

1825. Glu-tRNA(Gln):L-glutamine amido-ligase(ADP-forming)
   ATP + H2O + L-glutamine + L-glutamyl-tRNA(Gln) -> 2 H+ + ADP + phosphate + L-glutamate + Gln-tRNA(Gln)  (cytoplasm)
   Genes: KLMA_10493

1826. r_KLMA_10053_peptide_translation
   995 ATP + 1990 H2O + 995 GTP + 43 Val-tRNA(Val) + 38 Ile-tRNA(Ile) + 68 Leu-tRNA(Leu) + 12 Trp-tRNA(Trp) + 12 Met-tRNA(Met) + 7 Cys-tRNA(Cys) + 6 His-tRNA(His) + 21 Tyr-tRNA(Tyr) + 30 Ala-tRNA(Ala) + 16 Asn-tRNA(Asn) + 11 Gln-tRNA(Gln) + 33 Gly-tRNA(Gly) + 23 Lys-tRNA(Lys) + 34 Phe-tRNA(Phe) + 14 Pro-tRNA(Pro) + 48 Ser-tRNA(Ser) + 28 Thr-tRNA(Thr) + 16 Asp-tRNA(Asp) + 16 s_0428 + 21 s_0748 -> 1990 H+ + 995 ADP + 1990 phosphate + 995 GDP + 43 tRNA(Val), cytoplasmic + 38 tRNA(Ile), cytoplasmic + 68 tRNA(Leu), cytoplasmic + 12 tRNA(Trp), cytoplasmic + 12 tRNA(Met), cytoplasmic + 7 tRNA(Cys), cytoplasmic + 6 tRNA(His), cytoplasmic + 21 tRNA(Tyr), cytoplasmic + 30 tRNA(Ala), cytoplasmic + 16 tRNA(Asn), cytoplasmic + 11 tRNA(Gln), cytoplasmic + 33 tRNA(Gly), cytoplasmic + 23 tRNA(Lys), cytoplasmic + 34 tRNA(Phe), cytoplasmic + 14 tRNA(Pro), cytoplasmic + 48 tRNA(Ser), cytoplasmic + 28 tRNA(Thr), cytoplasmic + 16 tRNA(Asp), cytoplasmic + KLMA 10053 peptide + 16 s_1583 + 21 s_1591  (cytoplasm)

1827. KLMA_10053 signal peptide recognition
   KLMA 10053 peptide -> KLMA 10053 translocate 1  (cytoplasm)

1828. KLMA_10053 signal peptide recognition
   KLMA 10053 translocate 1 -> KLMA 10053 translocate 2  (cytoplasm)

1829. Biding of KLMA_10053-SRPC-SRC to the translocator SEC61C SRCPC and SRC dissociation
   2 H2O + 2 GTP + KLMA 10053 translocate 2 -> H+ + 2 phosphate + 2 GDP + KLMA 10053 translocate 3  (cytoplasm)

1830. Biding of KLMA_10053-SRPC-SRC to the translocator SEC61C alternative SRCPC and SRC dissociation
   2 H2O + 2 GTP + KLMA 10053 translocate 2 -> H+ + 2 phosphate + 2 GDP + KLMA 10053 translocate 3  (cytoplasm)

1831. glycine:tRNA(Gly) ligase (AMP-forming)
   ATP + L-glycine + tRNA(Gly), cytoplasmic -> H+ + AMP + diphosphate + Gly-tRNA(Gly)  (cytoplasm)
   Genes: KLMA_80312

1832. r_KLMA_10065_peptide_translation
   1607 ATP + 3214 H2O + 1607 GTP + 72 Val-tRNA(Val) + 45 Ile-tRNA(Ile) + 83 Leu-tRNA(Leu) + 3 Trp-tRNA(Trp) + 13 Met-tRNA(Met) + 11 Cys-tRNA(Cys) + 12 His-tRNA(His) + 21 Tyr-tRNA(Tyr) + 63 Ala-tRNA(Ala) + 33 Asn-tRNA(Asn) + 35 Gln-tRNA(Gln) + 52 Gly-tRNA(Gly) + 57 Lys-tRNA(Lys) + 30 Phe-tRNA(Phe) + 35 Pro-tRNA(Pro) + 61 Ser-tRNA(Ser) + 43 Thr-tRNA(Thr) + 46 Asp-tRNA(Asp) + 26 s_0428 + 62 s_0748 -> 3214 H+ + 1607 ADP + 3214 phosphate + 1607 GDP + 72 tRNA(Val), cytoplasmic + 45 tRNA(Ile), cytoplasmic + 83 tRNA(Leu), cytoplasmic + 3 tRNA(Trp), cytoplasmic + 13 tRNA(Met), cytoplasmic + 11 tRNA(Cys), cytoplasmic + 12 tRNA(His), cytoplasmic + 21 tRNA(Tyr), cytoplasmic + 63 tRNA(Ala), cytoplasmic + 33 tRNA(Asn), cytoplasmic + 35 tRNA(Gln), cytoplasmic + 52 tRNA(Gly), cytoplasmic + 57 tRNA(Lys), cytoplasmic + 30 tRNA(Phe), cytoplasmic + 35 tRNA(Pro), cytoplasmic + 61 tRNA(Ser), cytoplasmic + 43 tRNA(Thr), cytoplasmic + 46 tRNA(Asp), cytoplasmic + KLMA 10065 peptide + 26 s_1583 + 62 s_1591  (cytoplasm)

1833. KLMA_10065 folding into c
   KLMA 10065 peptide -> KLMA 10065 folding  (cytoplasm)

1834. r_0764_complex_formation
   KLMA 10065 folding -> r 0764 complex  (cytoplasm)

1835. r_0766_fwd_complex_formation
   KLMA 10065 folding -> r 0766 fwd complex  (cytoplasm)

1836. r_0766_rvs_complex_formation
   KLMA 10065 folding -> r 0766 rvs complex  (cytoplasm)

1837. r_0770_complex_formation
   KLMA 10065 folding -> r 0770 complex  (cytoplasm)

1838. r_0771_fwd_complex_formation
   KLMA 10065 folding -> r 0771 fwd complex  (cytoplasm)

1839. r_0771_rvs_complex_formation
   KLMA 10065 folding -> r 0771 rvs complex  (cytoplasm)

1840. KLMA_10065 Misfolding
   KLMA 10065 folding -> KLMA 10065 misfolding  (cytoplasm)

1841. KLMA_10065 Misfolding
   KLMA 10065 misfolding -> KLMA 10065 subunit  (cytoplasm)

1842. r_KLMA_10065_subunit_degradation
   1042 ATP + 1042 H2O + KLMA 10065 subunit -> 1042 H+ + 1042 ADP + 1042 phosphate + 52 L-glycine + 61 L-serine + 62 L-glutamate + 35 L-glutamine + 46 L-aspartate + 63 L-alanine + 33 L-asparagine + 26 L-arginine + 43 L-threonine + 11 L-cysteine + 3 L-tryptophan + 13 L-methionine + 83 L-leucine + 72 L-valine + 45 L-isoleucine + 57 L-lysine + 35 L-proline + 12 L-histidine + 30 L-phenylalanine + 21 L-tyrosine  (cytoplasm)

1843. Glu-tRNA(Gln):L-glutamine amido-ligase(ADP-forming)
   ATP + H2O + L-glutamine + L-glutamyl-tRNA(Gln) -> 2 H+ + ADP + phosphate + L-glutamate + Gln-tRNA(Gln)  (cytoplasm)
   Genes: KLMA_80375

1844. r_KLMA_10071_peptide_translation
   1239 ATP + 2478 H2O + 1239 GTP + 39 Val-tRNA(Val) + 53 Ile-tRNA(Ile) + 60 Leu-tRNA(Leu) + 12 Trp-tRNA(Trp) + 15 Met-tRNA(Met) + 14 Cys-tRNA(Cys) + 11 His-tRNA(His) + 29 Tyr-tRNA(Tyr) + 56 Ala-tRNA(Ala) + 32 Asn-tRNA(Asn) + 16 Gln-tRNA(Gln) + 50 Gly-tRNA(Gly) + 29 Lys-tRNA(Lys) + 41 Phe-tRNA(Phe) + 20 Pro-tRNA(Pro) + 55 Ser-tRNA(Ser) + 22 Thr-tRNA(Thr) + 24 Asp-tRNA(Asp) + 18 s_0428 + 23 s_0748 -> 2478 H+ + 1239 ADP + 2478 phosphate + 1239 GDP + 39 tRNA(Val), cytoplasmic + 53 tRNA(Ile), cytoplasmic + 60 tRNA(Leu), cytoplasmic + 12 tRNA(Trp), cytoplasmic + 15 tRNA(Met), cytoplasmic + 14 tRNA(Cys), cytoplasmic + 11 tRNA(His), cytoplasmic + 29 tRNA(Tyr), cytoplasmic + 56 tRNA(Ala), cytoplasmic + 32 tRNA(Asn), cytoplasmic + 16 tRNA(Gln), cytoplasmic + 50 tRNA(Gly), cytoplasmic + 29 tRNA(Lys), cytoplasmic + 41 tRNA(Phe), cytoplasmic + 20 tRNA(Pro), cytoplasmic + 55 tRNA(Ser), cytoplasmic + 22 tRNA(Thr), cytoplasmic + 24 tRNA(Asp), cytoplasmic + KLMA 10071 peptide + 18 s_1583 + 23 s_1591  (cytoplasm)

1845. KLMA_10071_Post_translation_PSTA_sec_RAC_complex
   KLMA 10071 peptide -> KLMA 10071 translocate 1  (cytoplasm)

1846. KLMA_10071_Post_translation_PSTA_sec_Ssa1_Ydj1_Snl1_complex
   ATP + H2O + KLMA 10071 translocate 1 -> H+ + ADP + phosphate + KLMA 10071 translocate 2  (cytoplasm)

1847. KLMA_10071_Post_translation_PSTA_sec_SEC61SEC63C_complex
   KLMA 10071 translocate 2 -> KLMA 10071 translocate 3  (cytoplasm)

1848. L-Histidine:tRNA(His) ligase (AMP-forming)
   ATP + L-histidine + tRNA(His), cytoplasmic -> AMP + diphosphate + His-tRNA(His)  (cytoplasm)
   Genes: KLMA_70127

1849. r_KLMA_10078_peptide_translation
   557 ATP + 1114 H2O + 557 GTP + 29 Val-tRNA(Val) + 13 Ile-tRNA(Ile) + 26 Leu-tRNA(Leu) + 9 Trp-tRNA(Trp) + 11 Met-tRNA(Met) + 11 Cys-tRNA(Cys) + 10 His-tRNA(His) + 10 Tyr-tRNA(Tyr) + 16 Ala-tRNA(Ala) + 7 Asn-tRNA(Asn) + 6 Gln-tRNA(Gln) + 9 Gly-tRNA(Gly) + 8 Lys-tRNA(Lys) + 12 Phe-tRNA(Phe) + 15 Pro-tRNA(Pro) + 29 Ser-tRNA(Ser) + 22 Thr-tRNA(Thr) + 11 Asp-tRNA(Asp) + 15 s_0428 + 9 s_0748 -> 1114 H+ + 557 ADP + 1114 phosphate + 557 GDP + 29 tRNA(Val), cytoplasmic + 13 tRNA(Ile), cytoplasmic + 26 tRNA(Leu), cytoplasmic + 9 tRNA(Trp), cytoplasmic + 11 tRNA(Met), cytoplasmic + 11 tRNA(Cys), cytoplasmic + 10 tRNA(His), cytoplasmic + 10 tRNA(Tyr), cytoplasmic + 16 tRNA(Ala), cytoplasmic + 7 tRNA(Asn), cytoplasmic + 6 tRNA(Gln), cytoplasmic + 9 tRNA(Gly), cytoplasmic + 8 tRNA(Lys), cytoplasmic + 12 tRNA(Phe), cytoplasmic + 15 tRNA(Pro), cytoplasmic + 29 tRNA(Ser), cytoplasmic + 22 tRNA(Thr), cytoplasmic + 11 tRNA(Asp), cytoplasmic + KLMA 10078 peptide + 15 s_1583 + 9 s_1591  (cytoplasm)

1850. KLMA_10078 signal peptide recognition
   KLMA 10078 peptide -> KLMA 10078 translocate 1  (cytoplasm)

1851. KLMA_10078 signal peptide recognition
   KLMA 10078 translocate 1 -> KLMA 10078 translocate 2  (cytoplasm)

1852. Biding of KLMA_10078-SRPC-SRC to the translocator SEC61C SRCPC and SRC dissociation
   2 H2O + 2 GTP + KLMA 10078 translocate 2 -> H+ + 2 phosphate + 2 GDP + KLMA 10078 translocate 3  (cytoplasm)

1853. Biding of KLMA_10078-SRPC-SRC to the translocator SEC61C alternative SRCPC and SRC dissociation
   2 H2O + 2 GTP + KLMA 10078 translocate 2 -> H+ + 2 phosphate + 2 GDP + KLMA 10078 translocate 3  (cytoplasm)

1854. L-Isoleucine:tRNA(Ile) ligase (AMP-forming)
   ATP + L-isoleucine + tRNA(Ile), cytoplasmic -> AMP + diphosphate + Ile-tRNA(Ile)  (cytoplasm)
   Genes: KLMA_80369

1855. r_KLMA_10079_peptide_translation
   771 ATP + 1542 H2O + 771 GTP + 22 Val-tRNA(Val) + 32 Ile-tRNA(Ile) + 30 Leu-tRNA(Leu) + 4 Trp-tRNA(Trp) + 8 Met-tRNA(Met) + 6 Cys-tRNA(Cys) + 9 His-tRNA(His) + 16 Tyr-tRNA(Tyr) + 36 Ala-tRNA(Ala) + 9 Asn-tRNA(Asn) + 16 Gln-tRNA(Gln) + 31 Gly-tRNA(Gly) + 23 Lys-tRNA(Lys) + 10 Phe-tRNA(Phe) + 18 Pro-tRNA(Pro) + 20 Ser-tRNA(Ser) + 24 Thr-tRNA(Thr) + 28 Asp-tRNA(Asp) + 17 s_0428 + 26 s_0748 -> 1542 H+ + 771 ADP + 1542 phosphate + 771 GDP + 22 tRNA(Val), cytoplasmic + 32 tRNA(Ile), cytoplasmic + 30 tRNA(Leu), cytoplasmic + 4 tRNA(Trp), cytoplasmic + 8 tRNA(Met), cytoplasmic + 6 tRNA(Cys), cytoplasmic + 9 tRNA(His), cytoplasmic + 16 tRNA(Tyr), cytoplasmic + 36 tRNA(Ala), cytoplasmic + 9 tRNA(Asn), cytoplasmic + 16 tRNA(Gln), cytoplasmic + 31 tRNA(Gly), cytoplasmic + 23 tRNA(Lys), cytoplasmic + 10 tRNA(Phe), cytoplasmic + 18 tRNA(Pro), cytoplasmic + 20 tRNA(Ser), cytoplasmic + 24 tRNA(Thr), cytoplasmic + 28 tRNA(Asp), cytoplasmic + KLMA 10079 peptide + 17 s_1583 + 26 s_1591  (cytoplasm)

1856. KLMA_10079 folding into c
   KLMA 10079 peptide -> KLMA 10079 folding  (cytoplasm)

1857. r_0644_complex_formation
   KLMA 10079 folding -> r 0644 complex  (cytoplasm)

1858. KLMA_10079 Misfolding
   KLMA 10079 folding -> KLMA 10079 misfolding  (cytoplasm)

1859. KLMA_10079 Misfolding
   KLMA 10079 misfolding -> KLMA 10079 subunit  (cytoplasm)

1860. r_KLMA_10079_subunit_degradation
   499 ATP + 499 H2O + KLMA 10079 subunit -> 499 H+ + 499 ADP + 499 phosphate + 31 L-glycine + 20 L-serine + 26 L-glutamate + 16 L-glutamine + 28 L-aspartate + 36 L-alanine + 9 L-asparagine + 17 L-arginine + 24 L-threonine + 6 L-cysteine + 4 L-tryptophan + 8 L-methionine + 30 L-leucine + 22 L-valine + 32 L-isoleucine + 23 L-lysine + 18 L-proline + 9 L-histidine + 10 L-phenylalanine + 16 L-tyrosine  (cytoplasm)

1861. L-Allothreonine acetaldehyde-lyase
   acetaldehyde + L-glycine -> L-allothreonine  (cytoplasm)
   Genes: KLMA_10781

1862. L-Allothreonine acetaldehyde-lyase
   L-allothreonine -> acetaldehyde + L-glycine  (cytoplasm)
   Genes: KLMA_10781

1863. L-Allothreonine acetaldehyde-lyase
   acetaldehyde + L-glycine -> L-allothreonine  (cytoplasm)
   Genes: KLMA_30275

1864. L-Allothreonine acetaldehyde-lyase
   L-allothreonine -> acetaldehyde + L-glycine  (cytoplasm)
   Genes: KLMA_30275

1865. S-adenosyl-L-methionine:L-histidine N-methyltransferase
   S-adenosyl-L-methionine + L-histidine -> H+ + S-adenosyl-L-homocysteine + N(pros)-methyl-L-histidine  (cytoplasm)
   Genes: KLMA_20552

1866. protein lysine[c]+S-adenosyl-L-methionine[c]<=>protein N6-methyl-L-lysine[c]+S-adenosyl-L-homocysteine[c]
   H+ + S-adenosyl-L-homocysteine + protein N6-methyl-L-lysine -> S-adenosyl-L-methionine + protein lysine  (cytoplasm)
   Genes: KLMA_20447

1867. S-Adenosyl-L-methionine:phosphatidyl-N-dimethylethanolamine N-methyltransferase
   S-adenosyl-L-methionine + phosphatidyl-N-dimethylethanolamine -> S-adenosyl-L-homocysteine + phosphatidylcholine  (cytoplasm)
   Genes: KLMA_30035

1868. phosphatidylcholine acylhydrolase
   2 H2O + phosphatidylcholine -> 2 fatty acid + sn-glycero-3-phosphocholine  (cytoplasm)
   Genes: KLMA_50177

1869. sn-Glycero-3-phosphocholine glycerophosphohydrolase
   H2O + sn-glycero-3-phosphocholine -> 2 H+ + glycerol 3-phosphate + choline  (cytoplasm)
   Genes: KLMA_50022

1870. sn-Glycero-3-phosphoethanolamine glycerophosphohydrolase
   H+ + glycerol 3-phosphate + ethanolamine -> H2O + sn-glycero-3-phosphoethanolamine  (cytoplasm)
   Genes: KLMA_50022

1871. sn-Glycero-3-phosphoethanolamine glycerophosphohydrolase
   H2O + sn-glycero-3-phosphoethanolamine -> H+ + glycerol 3-phosphate + ethanolamine  (cytoplasm)
   Genes: KLMA_50022

1872. ATP:ethanolamine O-phosphotransferase
   ATP + ethanolamine -> H+ + ADP + O-phosphoethanolamine  (cytoplasm)
   Genes: KLMA_50492

1873. CTP:ethanolamine-phosphate cytidylyltransferase
   H+ + O-phosphoethanolamine + CTP -> diphosphate + CDP-ethanolamine  (cytoplasm)
   Genes: KLMA_40044

1874. CDPethanolamine:1,2-diacylglycerol ethanolaminephosphotransferase
   1,2-diacyl-sn-glycerol + CDP-ethanolamine -> H+ + CMP + phosphatidylethanolamine  (cytoplasm)
   Genes: KLMA_60263

1875. Phosphatidylethanolamine phosphatidohydrolase
   H2O + phosphatidylethanolamine -> H+ + phosphatidate + ethanolamine  (cytoplasm)
   Genes: KLMA_40231

1876. sn-Glycero-3-phosphoethanolamine glycerophosphohydrolase
   H+ + glycerol 3-phosphate + ethanolamine -> H2O + sn-glycero-3-phosphoethanolamine  (cytoplasm)
   Genes: KLMA_40537

1877. sn-Glycero-3-phosphoethanolamine glycerophosphohydrolase
   H2O + sn-glycero-3-phosphoethanolamine -> H+ + glycerol 3-phosphate + ethanolamine  (cytoplasm)
   Genes: KLMA_40537

1878. S-Adenosyl-L-methionine:phosphatidylethanolamine N-methyltransferase
   S-adenosyl-L-methionine + phosphatidylethanolamine -> 2 H+ + S-adenosyl-L-homocysteine + phosphatidyl-N-methylethanolamine  (cytoplasm)
   Genes: KLMA_40103

1879. protein lysine[c]+S-adenosyl-L-methionine[c]<=>protein N6-methyl-L-lysine[c]+S-adenosyl-L-homocysteine[c]
   H+ + S-adenosyl-L-homocysteine + protein N6-methyl-L-lysine -> S-adenosyl-L-methionine + protein lysine  (cytoplasm)
   Genes: KLMA_40588

1880. S-Adenosyl-L-methionine:phosphatidylethanolamine N-methyltransferase
   S-adenosyl-L-methionine + phosphatidylethanolamine -> 2 H+ + S-adenosyl-L-homocysteine + phosphatidyl-N-methylethanolamine  (cytoplasm)
   Genes: KLMA_30035

1881. protein lysine[c]+S-adenosyl-L-methionine[c]<=>protein N6-methyl-L-lysine[c]+S-adenosyl-L-homocysteine[c]
   H+ + S-adenosyl-L-homocysteine + protein N6-methyl-L-lysine -> S-adenosyl-L-methionine + protein lysine  (cytoplasm)
   Genes: KLMA_60442

1882. S-Adenosyl-L-methionine:phosphatidyl-N-methylethanolamine N-methyltransferase
   S-adenosyl-L-methionine + phosphatidyl-N-methylethanolamine -> S-adenosyl-L-homocysteine + phosphatidyl-N-dimethylethanolamine  (cytoplasm)
   Genes: KLMA_30035

1883. protein lysine[c]+S-adenosyl-L-methionine[c]<=>protein N6-methyl-L-lysine[c]+S-adenosyl-L-homocysteine[c]
   H+ + S-adenosyl-L-homocysteine + protein N6-methyl-L-lysine -> S-adenosyl-L-methionine + protein lysine  (cytoplasm)
   Genes: KLMA_60252

1884. S-adenosyl-L-methionine:1,2-diacyl-sn-glycerol 3-amino-3-carboxypropyltransferase
   1,2-diacyl-sn-glycerol + S-adenosyl-L-methionine -> 2 H+ + 5-S-methyl-5-thioadenosine + diacylglycerylhomoserine  (cytoplasm)
   Genes: KLMA_40266

1885. S-methyl-5'-thioadenosine:phosphate S-methyl-5-thio-alpha-D-ribosyl-transferase
   phosphate + 5-S-methyl-5-thioadenosine -> adenine + S-methyl-5-thio-alpha-D-ribose 1-phosphate  (cytoplasm)
   Genes: KLMA_30225

1886. 5-Methylthio-5-deoxy-D-ribose-1-phosphate ketol-isomerase
   S-methyl-5-thio-alpha-D-ribose 1-phosphate -> S-methyl-5-thio-D-ribulose 1-phosphate  (cytoplasm)
   Genes: KLMA_50452

1887. 5-Methylthio-5-deoxy-D-ribose-1-phosphate ketol-isomerase
   S-methyl-5-thio-D-ribulose 1-phosphate -> S-methyl-5-thio-alpha-D-ribose 1-phosphate  (cytoplasm)
   Genes: KLMA_50452

1888. S-Methyl-5-thio-D-ribulose-1-phosphate hydro-lyase
   S-methyl-5-thio-D-ribulose 1-phosphate -> H2O + 5-(methylsulfanyl)-2,3-dioxopentyl phosphate  (cytoplasm)
   Genes: KLMA_60082

1889. S-Methyl-5-thio-D-ribulose-1-phosphate hydro-lyase
   H2O + 5-(methylsulfanyl)-2,3-dioxopentyl phosphate -> S-methyl-5-thio-D-ribulose 1-phosphate  (cytoplasm)
   Genes: KLMA_60082

1890. 5-(methylsulfanyl)-2,3-dioxopentyl phosphate[c]<=>2-hydroxy-3-keto-5-methylthiopentenyl-1-phosphate[c]
   5-(methylsulfanyl)-2,3-dioxopentyl phosphate -> 2-hydroxy-3-keto-5-methylthiopentenyl-1-phosphate  (cytoplasm)
   Genes: KLMA_10705

1891. 5-(methylsulfanyl)-2,3-dioxopentyl phosphate[c]<=>2-hydroxy-3-keto-5-methylthiopentenyl-1-phosphate[c]
   2-hydroxy-3-keto-5-methylthiopentenyl-1-phosphate -> 5-(methylsulfanyl)-2,3-dioxopentyl phosphate  (cytoplasm)
   Genes: KLMA_10705

1892. 5-(methylthio)-2,3-dioxopentyl-phosphate phosphohydrolase (isomerizing)
   H2O + 5-(methylsulfanyl)-2,3-dioxopentyl phosphate -> phosphate + 1,2-dihydroxy-5-(methylthio)pent-1-en-3-one  (cytoplasm)
   Genes: KLMA_10705

1893. 2-hydroxy-5-(methylthio)-3-oxopent-1-enyl phosphate phosphohydrolase
   phosphate + 1,2-dihydroxy-5-(methylthio)pent-1-en-3-one -> H2O + 2-hydroxy-3-keto-5-methylthiopentenyl-1-phosphate  (cytoplasm)
   Genes: KLMA_10705

1894. 2-hydroxy-5-(methylthio)-3-oxopent-1-enyl phosphate phosphohydrolase
   H2O + 2-hydroxy-3-keto-5-methylthiopentenyl-1-phosphate -> phosphate + 1,2-dihydroxy-5-(methylthio)pent-1-en-3-one  (cytoplasm)
   Genes: KLMA_10705

1895. 5-(methylthio)-2,3-dioxopentyl-phosphate phosphohydrolase (isomerizing)
   phosphate + 1,2-dihydroxy-5-(methylthio)pent-1-en-3-one -> H2O + 5-(methylsulfanyl)-2,3-dioxopentyl phosphate  (cytoplasm)
   Genes: KLMA_10705

1896. S-adenosylmethionine:diacylglycerylhomoserine N-methyltransferase (diacylglyceryl-N,N,N-trimethylhomoserine-forming)
   3 S-adenosyl-L-methionine + diacylglycerylhomoserine -> 3 H+ + 3 S-adenosyl-L-homocysteine + diacylglyceryl-N,N,N-trimethylhomoserine  (cytoplasm)
   Genes: KLMA_40266

1897. protein lysine[c]+S-adenosyl-L-methionine[c]<=>protein N6-methyl-L-lysine[c]+S-adenosyl-L-homocysteine[c]
   H+ + S-adenosyl-L-homocysteine + protein N6-methyl-L-lysine -> S-adenosyl-L-methionine + protein lysine  (cytoplasm)
   Genes: KLMA_10383

1898. S-adenosyl-L-methionine carboxy-lyase [(5-deoxy-5-adenosyl)(3-aminopropyl)methylsulfonium-forming]
   H+ + S-adenosyl-L-methionine -> CO2 + S-adenosylmethioninamine  (cytoplasm)
   Genes: KLMA_30557

1899. S-adenosylmethioninamine:putrescine 3-aminopropyltransferase
   S-adenosylmethioninamine + putrescine -> H+ + 5-S-methyl-5-thioadenosine + spermidine  (cytoplasm)
   Genes: KLMA_80294

1900. S-adenosylmethioninamine:spermidine 3-aminopropyltransferase
   S-adenosylmethioninamine + spermidine -> H+ + 5-S-methyl-5-thioadenosine + spermine  (cytoplasm)
   Genes: KLMA_80294

1901. spermidine:oxygen oxidoreductase (spermidine-forming)
   H2O + oxygen + spermine -> H+ + hydrogen peroxide + spermidine + 3-aminopropanal  (cytoplasm)
   Genes: KLMA_40378

1902. S-adenosylmethioninamine:spermidine 3-aminopropyltransferase
   S-adenosylmethioninamine + spermidine -> H+ + 5-S-methyl-5-thioadenosine + spermine  (cytoplasm)
   Genes: KLMA_50519

1903. spermidine:oxygen oxidoreductase (3-aminopropanal-forming)
   H2O + oxygen + spermidine -> H+ + hydrogen peroxide + putrescine + 3-aminopropanal  (cytoplasm)
   Genes: KLMA_40378

1904. S-adenosylmethioninamine:putrescine 3-aminopropyltransferase
   S-adenosylmethioninamine + putrescine -> H+ + 5-S-methyl-5-thioadenosine + spermidine  (cytoplasm)
   Genes: KLMA_50519

1905. Spermidine:eIF5A-lysine 4-aminobutyltransferase (propane-1,3-diamine-forming)
   spermidine + [eIF5A-precursor]-lysine -> H+ + [eIF5A-precursor]-deoxyhypusine + trimethylenediamine  (cytoplasm)
   Genes: KLMA_70371

1906. dehydrospermidine:[enzyme]-lysine N-4-aminobutylidenetransferase
   N-(4-aminobutylidene)-[eIF5A-precursor]-lysine + trimethylenediamine -> 2 H+ + [eIF5A-precursor]-lysine + dehydrospermidine  (cytoplasm)
   Genes: KLMA_70371

1907. dehydrospermidine:[enzyme]-lysine N-4-aminobutylidenetransferase
   2 H+ + [eIF5A-precursor]-lysine + dehydrospermidine -> N-(4-aminobutylidene)-[eIF5A-precursor]-lysine + trimethylenediamine  (cytoplasm)
   Genes: KLMA_70371

1908. [eIF5A-precursor]-deoxyhypusine:NAD+ oxidoreductase
   H+ + NADH + N-(4-aminobutylidene)-[eIF5A-precursor]-lysine -> NAD + [eIF5A-precursor]-deoxyhypusine  (cytoplasm)
   Genes: KLMA_70371

1909. [eIF5A-precursor]-deoxyhypusine:NAD+ oxidoreductase
   NAD + [eIF5A-precursor]-deoxyhypusine -> H+ + NADH + N-(4-aminobutylidene)-[eIF5A-precursor]-lysine  (cytoplasm)
   Genes: KLMA_70371

1910. spermidine:NAD+ oxidoreductase
   4 H+ + NADH + dehydrospermidine -> NAD + spermidine  (cytoplasm)
   Genes: KLMA_70371

1911. spermidine:NAD+ oxidoreductase
   NAD + spermidine -> 4 H+ + NADH + dehydrospermidine  (cytoplasm)
   Genes: KLMA_70371

1912. Putrescine:oxygen oxidoreductase (deaminating)
   H2O + oxygen + putrescine -> hydrogen peroxide + ammonium + 4-aminobutanal  (cytoplasm)
   Genes: KLMA_60327

1913. 4-aminobutanal:NAD+ 1-oxidoreductase;
   H2O + NAD + 4-aminobutanal -> 2 H+ + NADH + gamma-aminobutyrate  (cytoplasm)
   Genes: KLMA_20673

1914. 4-aminobutanal:NAD+ 1-oxidoreductase;
   2 H+ + NADH + gamma-aminobutyrate -> H2O + NAD + 4-aminobutanal  (cytoplasm)
   Genes: KLMA_20673

1915. 4-aminobutanal:NAD+ 1-oxidoreductase;
   H2O + NAD + 4-aminobutanal -> 2 H+ + NADH + gamma-aminobutyrate  (cytoplasm)
   Genes: KLMA_50012

1916. 4-aminobutanal:NAD+ 1-oxidoreductase;
   2 H+ + NADH + gamma-aminobutyrate -> H2O + NAD + 4-aminobutanal  (cytoplasm)
   Genes: KLMA_50012

1917. 4-aminobutanal:NAD+ 1-oxidoreductase;
   H2O + NAD + 4-aminobutanal -> 2 H+ + NADH + gamma-aminobutyrate  (cytoplasm)
   Genes: KLMA_40404

1918. 4-aminobutanal:NAD+ 1-oxidoreductase;
   2 H+ + NADH + gamma-aminobutyrate -> H2O + NAD + 4-aminobutanal  (cytoplasm)
   Genes: KLMA_40404

1919. 4-aminobutanal:NAD+ 1-oxidoreductase;
   H2O + NAD + 4-aminobutanal -> 2 H+ + NADH + gamma-aminobutyrate  (cytoplasm)
   Genes: KLMA_10742

1920. 4-aminobutanal:NAD+ 1-oxidoreductase;
   2 H+ + NADH + gamma-aminobutyrate -> H2O + NAD + 4-aminobutanal  (cytoplasm)
   Genes: KLMA_10742

1921. 4-aminobutanal:NAD+ 1-oxidoreductase;
   H2O + NAD + 4-aminobutanal -> 2 H+ + NADH + gamma-aminobutyrate  (cytoplasm)
   Genes: KLMA_20672

1922. 4-aminobutanal:NAD+ 1-oxidoreductase;
   2 H+ + NADH + gamma-aminobutyrate -> H2O + NAD + 4-aminobutanal  (cytoplasm)
   Genes: KLMA_20672

1923. 3-aminopropanal:NAD+ oxidoreductase
   H2O + NAD + 3-aminopropanal -> H+ + NADH + beta-alanine  (cytoplasm)
   Genes: KLMA_20673

1924. 3-aminopropanal:NAD+ oxidoreductase
   H2O + NAD + 3-aminopropanal -> H+ + NADH + beta-alanine  (cytoplasm)
   Genes: KLMA_50012

1925. 3-aminopropanal:NAD+ oxidoreductase
   H2O + NAD + 3-aminopropanal -> H+ + NADH + beta-alanine  (cytoplasm)
   Genes: KLMA_40404

1926. 3-aminopropanal:NAD+ oxidoreductase
   H2O + NAD + 3-aminopropanal -> H+ + NADH + beta-alanine  (cytoplasm)
   Genes: KLMA_10742

1927. 3-aminopropanal:NAD+ oxidoreductase
   H2O + NAD + 3-aminopropanal -> H+ + NADH + beta-alanine  (cytoplasm)
   Genes: KLMA_20672

1928. protein lysine[c]+S-adenosyl-L-methionine[c]<=>protein N6-methyl-L-lysine[c]+S-adenosyl-L-homocysteine[c]
   S-adenosyl-L-methionine + protein lysine -> H+ + S-adenosyl-L-homocysteine + protein N6-methyl-L-lysine  (cytoplasm)
   Genes: KLMA_20447

1929. protein lysine[c]+S-adenosyl-L-methionine[c]<=>protein N6-methyl-L-lysine[c]+S-adenosyl-L-homocysteine[c]
   H+ + S-adenosyl-L-homocysteine + protein N6-methyl-L-lysine -> S-adenosyl-L-methionine + protein lysine  (cytoplasm)
   Genes: KLMA_10511

1930. protein lysine[c]+S-adenosyl-L-methionine[c]<=>protein N6-methyl-L-lysine[c]+S-adenosyl-L-homocysteine[c]
   S-adenosyl-L-methionine + protein lysine -> H+ + S-adenosyl-L-homocysteine + protein N6-methyl-L-lysine  (cytoplasm)
   Genes: KLMA_40588

1931. protein lysine[c]+S-adenosyl-L-methionine[c]<=>protein N6-methyl-L-lysine[c]+S-adenosyl-L-homocysteine[c]
   H+ + S-adenosyl-L-homocysteine + protein N6-methyl-L-lysine -> S-adenosyl-L-methionine + protein lysine  (cytoplasm)
   Genes: KLMA_30450

1932. protein lysine[c]+S-adenosyl-L-methionine[c]<=>protein N6-methyl-L-lysine[c]+S-adenosyl-L-homocysteine[c]
   S-adenosyl-L-methionine + protein lysine -> H+ + S-adenosyl-L-homocysteine + protein N6-methyl-L-lysine  (cytoplasm)
   Genes: KLMA_60442

1933. S-adenosyl-L-methionine:cytochrome-c-L-lysine N6-methyltransferase
   H+ + S-adenosyl-L-homocysteine + protein N6,N6-dimethyl-L-lysine -> S-adenosyl-L-methionine + protein N6-methyl-L-lysine  (cytoplasm)
   Genes: KLMA_20447